gapseq_com (YunliEricHsieh/IMIC): sitosterol degradation to androstenedione
Organism: an organism or community that the file does not name
40 reactions and 48 genes.
The model file names no subsystems; reactions are grouped by the subsystem or pathway that their identifiers have in BiGG, VMH, KEGG or MetaCyc, so a group may be only a fragment of its pathway.

1. acetyl-CoA:propanoyl-CoA 2-C-acetyltransferase
   Acetyl-CoA-c0 + Propionyl-CoA-c0 => 2-Methylacetoacetyl-CoA-c0 + CoA-c0  (c 8)
   Genes: HLX50_08465 or HLX50_19205

2. acetyl-CoA:propanoyl-CoA 2-C-acetyltransferase
   2-Methylacetoacetyl-CoA-c0 + CoA-c0 => Acetyl-CoA-c0 + Propionyl-CoA-c0  (c 8)
   Genes: HLX50_07360

3. butanoyl-CoA:acetyl-CoA C-butanoyltransferase
   Acetyl-CoA-c0 + Butyryl-CoA-c0 => 3-Oxohexanoyl-CoA-c0 + CoA-c0  (c 8)
   Genes: HLX50_02140 or HLX50_04245 or HLX50_07185 or HLX50_08315 or HLX50_16200

4. butanoyl-CoA:acetyl-CoA C-butanoyltransferase
   3-Oxohexanoyl-CoA-c0 + CoA-c0 => Acetyl-CoA-c0 + Butyryl-CoA-c0  (c 8)
   Genes: HLX50_04830

5. Octanoyl-CoA:acetyl-CoA C-acyltransferase
   Octanoyl-CoA-c0 + Acetyl-CoA-c0 => 3-Oxodecanoyl-CoA-c0 + CoA-c0  (c 8)
   Genes: HLX50_02015 or HLX50_07825 or HLX50_08110 or HLX50_14995 or HLX50_23655

6. Octanoyl-CoA:acetyl-CoA C-acyltransferase
   3-Oxodecanoyl-CoA-c0 + CoA-c0 => Octanoyl-CoA-c0 + Acetyl-CoA-c0  (c 8)
   Genes: HLX50_05355 or HLX50_09775 or HLX50_10420 or HLX50_18945 or HLX50_19225

7. myristoyl-CoA:acetylCoA C-myristoyltransferase
   Acetyl-CoA-c0 + Myristoyl-CoA-c0 => 3-Oxopalmitoyl-CoA-c0 + CoA-c0  (c 8)
   Genes: HLX50_21085

8. myristoyl-CoA:acetylCoA C-myristoyltransferase
   3-Oxopalmitoyl-CoA-c0 + CoA-c0 => Acetyl-CoA-c0 + Myristoyl-CoA-c0  (c 8)
   Genes: HLX50_05355 or HLX50_09775 or HLX50_10420 or HLX50_18945 or HLX50_19225

9. Decanoyl-CoA:acetyl-CoA C-acyltransferase
   Decanoyl-CoA-c0 + Acetyl-CoA-c0 => 3-Oxododecanoyl-CoA-c0 + CoA-c0  (c 8)
   Genes: HLX50_02140 or HLX50_04245 or HLX50_07185 or HLX50_08315 or HLX50_16200

10. Decanoyl-CoA:acetyl-CoA C-acyltransferase
   3-Oxododecanoyl-CoA-c0 + CoA-c0 => Decanoyl-CoA-c0 + Acetyl-CoA-c0  (c 8)
   Genes: HLX50_12195

11. Hexanoyl-CoA:acetyl-CoA C-acyltransferase
   Hexanoyl-CoA-c0 + Acetyl-CoA-c0 => 3-Oxooctanoyl-CoA-c0 + CoA-c0  (c 8)
   Genes: HLX50_02140

12. Hexanoyl-CoA:acetyl-CoA C-acyltransferase
   3-Oxooctanoyl-CoA-c0 + CoA-c0 => Hexanoyl-CoA-c0 + Acetyl-CoA-c0  (c 8)
   Genes: HLX50_07960

13. Acyl-CoA:acetyl-CoA C-acyltransferase
   Acetyl-CoA-c0 + Acyl-CoA-c0 => CoA-c0 + 3-Oxoacyl-CoA-c0  (c 8)
   Genes: HLX50_11675 and HLX50_11670 and HLX50_22645

14. Acyl-CoA:acetyl-CoA C-acyltransferase
   CoA-c0 + 3-Oxoacyl-CoA-c0 => Acetyl-CoA-c0 + Acyl-CoA-c0  (c 8)
   Genes: HLX50_00165

15. Lauroyl-CoA:acetyl-CoA C-acyltransferase
   Acetyl-CoA-c0 + Lauroyl-CoA-c0 => 3-Oxotetradecanoyl-CoA-c0 + CoA-c0  (c 8)
   Genes: HLX50_21920

16. Lauroyl-CoA:acetyl-CoA C-acyltransferase
   3-Oxotetradecanoyl-CoA-c0 + CoA-c0 => Acetyl-CoA-c0 + Lauroyl-CoA-c0  (c 8)
   Genes: HLX50_10105

17. R07891
   Acetyl-CoA-c0 + OPC6-CoA-c0 => CoA-c0 + 3-Oxo-OPC8-CoA-c0  (c 8)
   Genes: HLX50_12585

18. acetyl-CoA C-acyltransferase, putative / 3-ketoacyl-CoA thiolase, putative
   3alpha,7alpha-Dihydroxy-5beta-24-oxocholestanoyl-CoA-c0 + CoA-c0 => Propionyl-CoA-c0 + Chenodeoxyglycocholoyl-CoA-c0  (c 8)
   Genes: HLX50_08530 or HLX50_11260 or HLX50_17800

19. 3alpha,7alpha,12alpha-trihydroxy-5beta-cholanoyl-CoA:propanoyl-CoA C-acyltransferase
   Choloyl-CoA-c0 + Propionyl-CoA-c0 => 3alpha,7alpha,12alpha-Trihydroxy-5beta-24-oxocholestanoyl-CoA-c0 + CoA-c0  (c 8)
   Genes: HLX50_22670

20. 3alpha,7alpha,12alpha-trihydroxy-5beta-cholanoyl-CoA:propanoyl-CoA C-acyltransferase
   3alpha,7alpha,12alpha-Trihydroxy-5beta-24-oxocholestanoyl-CoA-c0 + CoA-c0 => Choloyl-CoA-c0 + Propionyl-CoA-c0  (c 8)
   Genes: HLX50_21315

21. 4,8,12-Trimethyltridecanoyl-CoA:propanoyl-CoA C2-4,8,12-trimethyltridecanoyltransferase
   4,8,12-Trimethyltridecanoyl-CoA-c0 + Propionyl-CoA-c0 => 3-Oxopristanoyl-CoA-c0 + CoA-c0  (c 8)
   Genes: HLX50_22285

22. 4,8,12-Trimethyltridecanoyl-CoA:propanoyl-CoA C2-4,8,12-trimethyltridecanoyltransferase
   3-Oxopristanoyl-CoA-c0 + CoA-c0 => 4,8,12-Trimethyltridecanoyl-CoA-c0 + Propionyl-CoA-c0  (c 8)
   Genes: HLX50_09540 or HLX50_09810

23. Propanoyl-CoA:acetyl-CoA C-acyltransferase
   Chenodeoxycholoyl-CoA-c0 + Propionyl-CoA-c0 => 3alpha,7alpha-Dihydroxy-5beta-24-oxocholestanoyl-CoA-c0 + CoA-c0  (c 8)
   Genes: HLX50_22345

24. Propanoyl-CoA:acetyl-CoA C-acyltransferase
   3alpha,7alpha-Dihydroxy-5beta-24-oxocholestanoyl-CoA-c0 + CoA-c0 => Chenodeoxycholoyl-CoA-c0 + Propionyl-CoA-c0  (c 8)
   Genes: HLX50_12195

25. R05506
   CoA-c0 + Benzoyl acetyl-CoA-c0 => H+-c0 + Acetyl-CoA-c0 + Benzoyl-CoA-c0  (c 8)

26. R07895
   Acetyl-CoA-c0 + OPC4-CoA-c0 => CoA-c0 + 3-Oxo-OPC6-CoA-c0  (c 8)
   Genes: (HLX50_12185 or HLX50_20740) and HLX50_12190

27. 7-methyl-3-oxo-6-octenoyl-CoA:acetyl-CoA C-acyltransferase
   CoA-c0 + 7-Methyl-3-oxo-6-octenoyl-CoA-c0 => Acetyl-CoA-c0 + 5-Methylhex-4-enoyl-CoA-c0  (c 8)
   Genes: HLX50_07270

28. R07899
   Acetyl-CoA-c0 + (+)-7-Isojasmonic acid CoA-c0 => CoA-c0 + 3-Oxo-OPC4-CoA-c0  (c 8)
   Genes: HLX50_04980 or HLX50_15330 or HLX50_16180

29. 3-methylcrotonyl-CoA:acetyl-CoA C-acyltransferase
   CoA-c0 + 5-Methyl-3-oxo-4-hexenoyl-CoA-c0 => H+-c0 + Acetyl-CoA-c0 + Dimethylacryloyl-CoA-c0  (c 8)
   Genes: HLX50_07270

30. R07937
   Acetyl-CoA-c0 + (4Z,7Z,10Z,13Z,16Z,19Z)-Docosahexaenoyl-CoA-c0 => CoA-c0 + (6Z,9Z,12Z,15Z,18Z,21Z)-3-Oxotetracosahexa-6,9,12,15,18,21-enoyl-CoA-c0  (c 8)
   Genes: HLX50_07270

31. 3-ketoacyl-CoA thiolase
   3-Oxostearoyl-CoA-c0 + CoA-c0 => H+-c0 + Acetyl-CoA-c0 + Palmitoyl-CoA-c0  (c 8)

32. R07953
   Acetyl-CoA-c0 + (4Z,7Z,10Z,13Z,16Z)-Docosapentaenoyl-CoA-c0 => CoA-c0 + (6Z,9Z,12Z,15Z,18Z)-3-Oxotetracosapenta-6,9,12,15,18-enoyl-CoA-c0  (c 8)
   Genes: HLX50_07270

33. R07891
   CoA-c0 + 3-Oxo-OPC8-CoA-c0 => Acetyl-CoA-c0 + OPC6-CoA-c0  (c 8)
   Genes: HLX50_04290

34. R05506
   H+-c0 + Acetyl-CoA-c0 + Benzoyl-CoA-c0 => CoA-c0 + Benzoyl acetyl-CoA-c0  (c 8)
   Genes: HLX50_04270 or HLX50_22380

35. R07895
   CoA-c0 + 3-Oxo-OPC6-CoA-c0 => Acetyl-CoA-c0 + OPC4-CoA-c0  (c 8)
   Genes: HLX50_04290

36. 7-methyl-3-oxo-6-octenoyl-CoA:acetyl-CoA C-acyltransferase
   Acetyl-CoA-c0 + 5-Methylhex-4-enoyl-CoA-c0 => CoA-c0 + 7-Methyl-3-oxo-6-octenoyl-CoA-c0  (c 8)
   Genes: HLX50_04290

37. R07899
   CoA-c0 + 3-Oxo-OPC4-CoA-c0 => Acetyl-CoA-c0 + (+)-7-Isojasmonic acid CoA-c0  (c 8)
   Genes: HLX50_04290

38. 3-methylcrotonyl-CoA:acetyl-CoA C-acyltransferase
   H+-c0 + Acetyl-CoA-c0 + Dimethylacryloyl-CoA-c0 => CoA-c0 + 5-Methyl-3-oxo-4-hexenoyl-CoA-c0  (c 8)
   Genes: HLX50_04290

39. R07937
   CoA-c0 + (6Z,9Z,12Z,15Z,18Z,21Z)-3-Oxotetracosahexa-6,9,12,15,18,21-enoyl-CoA-c0 => Acetyl-CoA-c0 + (4Z,7Z,10Z,13Z,16Z,19Z)-Docosahexaenoyl-CoA-c0  (c 8)
   Genes: HLX50_04290

40. R07953
   CoA-c0 + (6Z,9Z,12Z,15Z,18Z)-3-Oxotetracosapenta-6,9,12,15,18-enoyl-CoA-c0 => Acetyl-CoA-c0 + (4Z,7Z,10Z,13Z,16Z)-Docosapentaenoyl-CoA-c0  (c 8)
   Genes: HLX50_04290